One subsystem of AAA278I18_SEED_model (joshamilton/Hamilton_acI_2017), a genome-scale metabolic model of an organism or community that the file does not name: 13 reactions and 14 genes.
The model file names no subsystems; reactions are grouped by the subsystem or pathway that their identifiers have in BiGG, VMH, KEGG or MetaCyc, so a group may be only a fragment of its pathway.

1. Phosphoenolpyruvate:D-erythrose-4-phosphate, EC 2.5.1.54
   D-Erythrose4-phosphate + H2O + Phosphoenolpyruvate -> DAHP + H+ + Phosphate  (cytosol_0)
   Genes: unknown genes and AAA278I18_CDS_1553

2. 2-Dehydro-3-deoxy-D-arabino-heptonate 7-phosphate phosphate-lyase, EC 4.6.1.3
   DAHP -> H+ + 5-Dehydroquinate + Phosphate  (cytosol_0)
   Genes: AAA278I18_CDS_1072

3. 3-Dehydroquinate hydro-lyase, EC 4.2.1.10
   5-Dehydroquinate -> H2O + 3-Dehydroshikimate  (cytosol_0)
   Genes: AAA278I18_CDS_1073

4. Shikimate:NADP+ 5-oxidoreductase, EC 1.1.1.25
   NADP + Shikimate <-> H+ + 3-Dehydroshikimate + NADPH  (cytosol_0)
   Genes: AAA278I18_CDS_1238 or AAA278I18_CDS_1068

5. 1-(2-Carboxyphenylamino)-1-deoxy-D-ribulose-5-phosphate, EC 4.1.1.48
   H+ + 1-(2-carboxyphenylamino)-1-deoxyribulose 5-phosphate -> Indoleglycerol phosphate + H2O + CO2  (cytosol_0)
   Genes: AAA278I18_CDS_1754

6. (1S,2R)-1-C-(indol-3-yl)glycerol 3-phosphate, EC 4.2.1.20
   Indoleglycerol phosphate <-> Glyceraldehyde3-phosphate + indol  (cytosol_0)
   Genes: AAA278I18_CDS_1752 and AAA278I18_CDS_1753

7. L-Serine hydro-lyase (adding indoleglycerol-phosphate), EC 4.2.1.20
   indol + L-Serine -> L-Tryptophan + H2O  (cytosol_0)
   Genes: AAA278I18_CDS_1752 and AAA278I18_CDS_1753

8. Prephenate hydro-lyase (decarboxylating), EC 4.2.1.91
   Prephenate + H+ -> H2O + CO2 + Phenylpyruvate  (cytosol_0)
   Genes: AAA278I18_CDS_1404

9. ATP:shikimate 3-phosphotransferase, EC 2.7.1.71
   ATP + Shikimate <-> 3-phosphoshikimate + ADP  (cytosol_0)
   Genes: AAA278I18_CDS_1071

10. Phosphoenolpyruvate:3-phosphoshikimate, EC 2.5.1.19
   3-phosphoshikimate + Phosphoenolpyruvate <-> 5-O--1-Carboxyvinyl-3-phosphoshikimate + H+ + Phosphate  (cytosol_0)
   Genes: AAA278I18_CDS_1620

11. 5-O-(1-Carboxyvinyl)-3-phosphoshikimate phosphate-lyase, EC 4.2.3.5
   5-O--1-Carboxyvinyl-3-phosphoshikimate -> H+ + Phosphate + Chorismate  (cytosol_0)
   Genes: AAA278I18_CDS_1070

12. Chorismate pyruvate-lyase (amino-accepting), EC 4.1.3.27
   NH3 + Chorismate -> H+ + Pyruvate + H2O + Anthranilate  (cytosol_0)
   Genes: AAA278I18_CDS_1400 and AAA278I18_CDS_1756

13. Chorismate pyruvate-lyase (amino-accepting), EC 4.1.3.27
   L-Glutamine + Chorismate -> H+ + Pyruvate + L-Glutamate + Anthranilate  (cytosol_0)
   Genes: AAA278I18_CDS_1400 and AAA278I18_CDS_1756

Subsystem: Phenylalanine, tyrosine and tryptophan biosynthesis